# Cardiolipin Biosynthesis CL(i-15:0/17:0/19:0/24:0) (SMP0317701, PW323368)

Organism: Mus musculus
Category: Metabolite Pathway / Metabolic
Propagated by homology from PW239394

## Summary
Cardiolipin (CL) is an important component of the inner mitochondrial membrane where it constitutes about 20% of the total lipid composition. It is essential for the optimal function of numerous enzymes that are involved in mitochondrial energy metabolism (Wikipedia). Cardiolipin biosynthesis occurs mainly in the mitochondria, but there also exists an alternative synthesis route for CDP-diacylglycerol that takes place in the endoplasmic reticulum. This second route may supplement this pathway. All membrane-localized enzymes are coloured dark green in the image. First, dihydroxyacetone phosphate (or glycerone phosphate) from glycolysis is used by the cytosolic enzyme glycerol-3-phosphate dehydrogenase [NAD(+)] to synthesize sn-glycerol 3-phosphate. Second, the mitochondrial outer membrane enzyme glycerol-3-phosphate acyltransferase esterifies an acyl-group to the sn-1 position of sn-glycerol 3-phosphate to form 1-acyl-sn-glycerol 3-phosphate (lysophosphatidic acid or LPA). Third, the enzyme 1-acyl-sn-glycerol-3-phosphate acyltransferase converts LPA into phosphatidic acid (PA or 1,2-diacyl-sn-glycerol 3-phosphate) by esterifying an acyl-group to the sn-2 position of the glycerol backbone. PA is then transferred to the inner mitochondrial membrane to continue cardiolipin synthesis. Fourth, magnesium-dependent phosphatidate cytidylyltransferase catalyzes the conversion of PA into CDP-diacylglycerol. Fifth, CDP-diacylglycerol--glycerol-3-phosphate 3-phosphatidyltransferase synthesizes phosphatidylglycerophosphate (PGP). Sixth, phosphatidylglycerophosphatase and protein-tyrosine phosphatase dephosphorylates PGP to form phosphatidylglycerol (PG). Last, cardiolipin synthase catalyzes the synthesis of cardiolipin by transferring a phosphatidyl group from a second CDP-diacylglycerol to PG. It requires a divalent metal cation cofactor.

## Reactions among these elements
1. Dihydroxyacetone phosphate + NADH => Glycerol 3-phosphate + NAD; catalysed by Glycerol-3-phosphate dehydrogenase [NAD(+)], cytoplasmic (Gpd1)
2. Isopentadecanoyl-CoA + Glycerol 3-phosphate => Coenzyme A + LysoPA(i-15:0/0:0); catalysed by Glycerol-3-phosphate acyltransferase

## Proteins
Glycerol-3-phosphate dehydrogenase [NAD(+)], cytoplasmic (Gpd1, P13707); Glycerol-3-phosphate dehydrogenase [NAD(+)], cytoplasmic (Gpd1, Q5DTS5); 1-Acyl-sn-glycerol-3-phosphate acyltransferase epsilon (Agpat5, Q9D1E8); 1-acyl-sn-glycerol-3-phosphate acyltransferase epsilon (Agpat5, Q8CGN6); Phosphatidate cytidylyltransferase 2 (Cds2, Q99L43); Phosphatidate cytidylyltransferase 2 (Cds2, Q6NSU1); CDP-diacylglycerol--glycerol-3-phosphate 3-phosphatidyltransferase, mitochondrial (Pgs1, Q8BHF7); CDP-diacylglycerol--glycerol-3-phosphate 3-phosphatidyltransferase, mitochondrial (Pgs1, Q8R4R7); Phosphatidylglycerophosphatase and protein-tyrosine phosphatase 1 (Ptpmt1, Q66GT5); Phosphatidylglycerophosphatase and protein-tyrosine phosphatase 1 (Ptpmt1, Q9D622); Glycerol-3-phosphate acyltransferase; Cardiolipin synthase

## Genes in the diagram
Gpam, Crls1

## Metabolites
Coenzyme A; Cytidine monophosphate; Cytidine triphosphate; Dihydroxyacetone phosphate; Glycerol 3-phosphate; Heptadecanoyl-CoA; Hydrogen Ion; Isopentadecanoyl-CoA; LysoPA(i-15:0/0:0); NAD; NADH; PG(16:0/16:0); Phosphate; Pyrophosphate; Water

## References
PMID 3027100, PMID 3755721, PMID 3015943, PMID 1721057, PMID 16682971, PMID 16141072